One subsystem of ModelinRefCondition_2dhp (SystemsBioinformatics/cbmpy), a genome-scale metabolic model of an organism or community that the file does not name: 22 reactions.
The model file names no subsystems; reactions are grouped by the subsystem or pathway that their identifiers have in BiGG, VMH, KEGG or MetaCyc, so a group may be only a fragment of its pathway.

reaction | equation | compartment | EC | gene rule | PMID
Glucokinase | ATP + D-Glucose => ADP + H+ + D-Glucose 6-phosphate | cytosol | - | - | -
enolase | D-Glycerate 2-phosphate <=> H2O + Phosphoenolpyruvate | cytosol | 4.2.1.11 | - | -
pyruvate kinase | ADP + H+ + Phosphoenolpyruvate => ATP + Pyruvate | cytosol | 2.7.1.40 | - | -
pyruvate dehydrogenase | NAD+ + CoA + Pyruvate => NADH + CO2 + Acetyl-CoA | cytosol | 1.2.1, 1.2.1.51, 1.2.4.1 | - | -
phosphoenolpyruvate synthase | ATP + H2O + Pyruvate => 2 H+ + Phosphate + AMP + Phosphoenolpyruvate | cytosol | 2.7.9.2 | - | -
Pyruvate-ferredoxin oxidoreductase | CoA + Pyruvate + 2 Oxidized ferredoxin => H+ + CO2 + Acetyl-CoA + 2 Reduced ferredoxin | cytosol | 1.2.7.1, 1.2.7.11 | - | -
phosphoglycerate mutase | D-Glycerate 2-phosphate <=> 3-Phospho-D-glycerate | cytosol | 5.4.2.1, 5.4.2.11, 5.4.2.12 | - | -
phosphoglycerate kinase | ATP + 3-Phospho-D-glycerate <=> ADP + 3-Phospho-D-glyceroyl phosphate | cytosol | 2.7.2.3 | - | -
glyceraldehyde-3-phosphate dehydrogenase (NAD(P)+) (phosphorylating) | H+ + NADPH + 3-Phospho-D-glyceroyl phosphate => NADP+ + Phosphate + Glyceraldehyde 3-phosphate | cytosol | 1.2.1.13, 1.2.1.59 | - | -
triose-phosphate isomerase | Dihydroxyacetone phosphate <=> Glyceraldehyde 3-phosphate | cytosol | 5.3.1.1 | - | -
fructose-bisphosphate aldolase | D-Fructose 1,6-bisphosphate <=> Glyceraldehyde 3-phosphate + Dihydroxyacetone phosphate | cytosol | 4.1.2.13 | - | -
Diphosphoglyceromutase | 3-Phospho-D-glyceroyl phosphate <=> H+ + 2,3-Disphospho-D-glycerate | cytosol | 5.4.2.4 | - | -
hexokinase (D-glucose_ATP) | ATP + D-Glucose => ADP + D-Glucose 6-phosphate + H+ | cytosol | 2.7.1.1, 2.7.1.2 | - | -
Glucose-6-phosphate isomerase | D-Glucose 6-phosphate <=> D-Fructose 6-phosphate | cytosol | 5.3.1.9 | - | -
Phosphofructokinase | ATP + D-Fructose 6-phosphate => ADP + H+ + D-Fructose 1,6-bisphosphate | cytosol | 2.7.1.11 | - | -
fructose-bisphosphatase | H2O + D-Fructose 1,6-bisphosphate => Phosphate + D-Fructose 6-phosphate | cytosol | 3.1.3.11 | - | -
alcohol dehydrogenase (ethanol, NADP) | NADP+ + Ethanol <=> H+ + NADPH + Acetaldehyde | cytosol | 1.1.1.1, 1.1.1.184, 1.1.1.2 | - | -
glycogen phosphorylase | Phosphate + Glycogen => D-Glucose 1-phosphate | cytosol | - | - | -
glucose-1-phosphate adenylyltransferase | ATP + H+ + D-Glucose 1-phosphate => Diphosphate + ADPglucose | cytosol | 2.7.7.27 | - | -
glycogen synthase (ADPGlc) | ADPglucose => ADP + H+ + Glycogen | cytosol | 2.4.1.21 | - | -
1,4-alpha-glucan branching enzyme (glycogen -> bglycogen) | Glycogen => branching glycogen | cytosol | 2.4.1.18 | - | -
glycogen phosphorylase | Phosphate + branching glycogen => D-Glucose 1-phosphate | cytosol | 2.4.1.1 | - | -

Subsystem: Glycolysis / Gluconeogenesis